De Novo Triacylglycerol Biosynthesis TG(18:3(6Z,9Z,12Z)/20:3(5Z,8Z,11Z)/18:3(9Z,12Z,15Z)) (SMP0024561, PW025436)

Organism: Homo sapiens
Category: Metabolite Pathway / Metabolic

Description
A triglyceride (TG, triacylglycerol, TAG, or triacylglyceride) is an ester derived from glycerol and three fatty acids. Triglycerides are the main constituents of body fat in humans and other animals, as well as vegetable fat. They are also present in the blood to enable the bidirectional transference of adipose fat and blood glucose from the liver, and are a major component of human skin oils. (Wikipedia) De novo biosynthesis of triglycerides is also known as the phosphatidic acid pathway, and it is mainly associated with the liver and adipose tissue. All membrane-localized enzymes are coloured dark green in the image. First, dihydroxyacetone phosphate (or glycerone phosphate) from glycolysis is used by the cytosolic enzyme glycerol-3-phosphate dehydrogenase [NAD(+)] to synthesize sn-glycerol 3-phosphate. Second, the mitochondrial outer membrane enzyme glycerol-3-phosphate acyltransferase esterifies an acyl-group to the sn-1 position of sn-glycerol 3-phosphate to form 1-acyl-sn-glycerol 3-phosphate (lysophosphatidic acid or LPA). The next three steps are localized to the endoplasmic reticulum membrane. The enzyme 1-acyl-sn-glycerol-3-phosphate acyltransferase converts LPA into phosphatidic acid (1,2-diacyl-sn-glycerol 3-phosphate) by esterifying an acyl-group to the sn-2 position of the glycerol backbone. Next, magnesium-dependent phosphatidate phosphatase catalyzes the conversion of phosphatidic acid into diacylglycerol. Last, the enzyme diacylglycerol O-acyltransferase synthesizes triacylglycerol from diacylglycerol and a fatty acyl-CoA.

Steps
1. NADH + Dihydroxyacetone phosphate + Hydrogen Ion => NAD + Glycerol 3-phosphate; catalysed by Glycerol-3-phosphate dehydrogenase [NAD(+)], cytoplasmic (GPD1)
2. gamma-Linolenoyl-CoA + Glycerol 3-phosphate => Coenzyme A + LPA(18:3(6Z,9Z,12Z)/0:0); catalysed by Glycerol-3-phosphate acyltransferase 1, mitochondrial (GPAM)
3. LPA(18:3(6Z,9Z,12Z)/0:0) + Meadoyl-CoA => Coenzyme A + PA(18:3(6Z,9Z,12Z)/20:3(5Z,8Z,11Z)); catalysed by 1-acyl-sn-glycerol-3-phosphate acyltransferase alpha (AGPAT1)
4. Water + PA(18:3(6Z,9Z,12Z)/20:3(5Z,8Z,11Z)) => DG(18:3(6Z,9Z,12Z)/20:3(5Z,8Z,11Z)/0:0) + Phosphate; catalysed by Phosphatidate phosphatase LPIN1 (LPIN1)
5. DG(18:3(6Z,9Z,12Z)/20:3(5Z,8Z,11Z)/0:0) + alpha-Linolenoyl-CoA => Coenzyme A + TG(18:3(6Z,9Z,12Z)/20:3(5Z,8Z,11Z)/18:3(9Z,12Z,15Z)); catalysed by Diacylglycerol O-acyltransferase 1 (DGAT1)

Linked pathways
Glycolysis via Dihydroxyacetone phosphate

Proteins
Glycerol-3-phosphate acyltransferase 1, mitochondrial (GPAM, Q9HCL2); Glycerol-3-phosphate dehydrogenase [NAD(+)], cytoplasmic (GPD1, P21695); 1-acyl-sn-glycerol-3-phosphate acyltransferase alpha (AGPAT1, Q99943); Diacylglycerol O-acyltransferase 1 (DGAT1, O75907); Phosphatidate phosphatase LPIN1 (LPIN1, Q14693)

Metabolites
Coenzyme A; DG(18:3(6Z,9Z,12Z)/20:3(5Z,8Z,11Z)/0:0); Dihydroxyacetone phosphate; Glycerol 3-phosphate; Hydrogen Ion; LPA(18:3(6Z,9Z,12Z)/0:0); Meadoyl-CoA; NAD; NADH; PA(18:3(6Z,9Z,12Z)/20:3(5Z,8Z,11Z)); Phosphate; TG(18:3(6Z,9Z,12Z)/20:3(5Z,8Z,11Z)/18:3(9Z,12Z,15Z)); Water; alpha-Linolenoyl-CoA; gamma-Linolenoyl-CoA

References
PMID 18238778, PMID 21873652, PMID 16214399, PMID 8944226, PMID 24549054, PMID 7772607, PMID 14702039, PMID 17974005